Oxidative Phosphorylation in an organism or community that the file does not name
Subsystem of SRR9274807.asm1 (Gibbons-Lab/2021_microbiome_course_data), a genome-scale metabolic model of an organism or community that the file does not name. It holds 13 reactions and 17 genes.
The model file names no subsystems; reactions are grouped by the subsystem or pathway that their identifiers have in BiGG, VMH, KEGG or MetaCyc, so a group may be only a fragment of its pathway.

reaction | equation | compartment | EC | gene rule | PMID
ATP synthase (four protons for one ATP) (periplasm) | ADP [cytosol] + 4 H+ [periplasm] + Phosphate [cytosol] <=> ATP [cytosol] + H2O [cytosol] + 3 H+ [cytosol] | several | 3.6.3.14 | (k141_44_66 and k141_44_70 and k141_44_72) or (k141_44_70 and k141_44_71 and k141_44_72) or (k141_44_66 and k141_44_70 and k141_44_71 and k141_44_72) | -
Calcium transport via ABC system | ATP [cytosol] + Calcium [extracellular space] + H2O [cytosol] => ADP [cytosol] + Calcium [cytosol] + H+ [cytosol] + Phosphate [cytosol] | several | 3.6.3.8 | k141_51_37 | -
Cytochrome oxidase bd (menaquinol-8: 2 protons) (periplasm) | 2 H+ [cytosol] + Menaquinol 8 [cytosol] + 0.5 O2 [cytosol] => H2O [cytosol] + 2 H+ [periplasm] + Menaquinone 8 [cytosol] | several | - | k141_30_45 and k141_42_2 | -
NADH dehydrogenase (ubiquinone-8 ) | H+ + Nicotinamide adenine dinucleotide - reduced + Ubiquinone-8 => Nicotinamide adenine dinucleotide + Ubiquinol-8 | cytosol | - | k141_20_13 | -
NADPH Quinone Reductase (Ubiquinone-8) | H+ + Nicotinamide adenine dinucleotide phosphate - reduced + Ubiquinone-8 => Nicotinamide adenine dinucleotide phosphate + Ubiquinol-8 | cytosol | - | k141_20_13 | -
NAD transhydrogenase | Nicotinamide adenine dinucleotide + Nicotinamide adenine dinucleotide phosphate - reduced => Nicotinamide adenine dinucleotide - reduced + Nicotinamide adenine dinucleotide phosphate | cytosol | 1.6.1.1, 1.6.1.2, 1.6.1.3 | k141_48_113 or (k141_48_113 and k141_48_115) or (k141_48_113 and k141_48_114 and k141_48_115) | -
Polyphosphate kinase | ATP + Phosphate => ADP + Diphosphate | cytosol | - | k141_29_19 or k141_49_10 | -
Polyphosphate kinase | ATP + Diphosphate => ADP + Inorganic triphosphate | cytosol | - | k141_29_19 or k141_49_10 | -
Succinate dehyrdogenase | Flavin adenine dinucleotide reduced + Ubiquinone-8 => Flavin adenine dinucleotide oxidized + Ubiquinol-8 | cytosol | - | k141_48_27 | -
Succinate dehydrogenase (irreversible) | Ubiquinone-8 + Succinate => Fumarate + Ubiquinol-8 | cytosol | - | k141_48_27 | -
Tetrathionate Dehydrogenase ubiquinone 8  periplasm | Ubiquinol-8 [cytosol] + Tetrathionate [periplasm] => 2 H+ [periplasm] + Ubiquinone-8 [cytosol] + 2 Thiosulfate [periplasm] | several | - | - | -
NAD(P) transhydrogenase (periplasm) | 2 H+ [periplasm] + Nicotinamide adenine dinucleotide - reduced [cytosol] + Nicotinamide adenine dinucleotide phosphate [cytosol] => 2 H+ [cytosol] + Nicotinamide adenine dinucleotide [cytosol] + Nicotinamide adenine dinucleotide phosphate - reduced [cytosol] | several | 1.6.1.1 | k141_48_113 and k141_48_115 | -
Thioredoxin reductase (NADPH) | H+ + Nicotinamide adenine dinucleotide phosphate - reduced + Oxidized thioredoxin => Nicotinamide adenine dinucleotide phosphate + Reduced thioredoxin | cytosol | 1.6.4.5, 1.8.1.9 | k141_52_35 or k141_55_23 or k141_57_58 or (k141_55_23 and k141_57_58) | -

Genes: k141_44_66, k141_44_70, k141_44_72, k141_44_71, k141_51_37, k141_30_45, k141_42_2, k141_20_13, k141_48_113, k141_48_115, k141_48_114, k141_29_19, k141_49_10, k141_48_27, k141_52_35, k141_55_23, k141_57_58